Organism: Saccharomyces cerevisiae S288C
Source: YMDB

Reactions of these enzymes among the pathway's metabolites:
1. PA(14:0/15:1(11Z)) + Hydrogen Ion + Cytidine triphosphate => Pyrophosphate + CDP-DG(14:0/15:1(11Z)); enzyme: Phosphatidate cytidylyltransferase (CDS1), Phosphatidate cytidylyltransferase, mitochondrial (TAM41)
2. CDP-DG(14:0/15:1(11Z)) + Glycerol 3-phosphate => PGP(16:0/16:0) + Hydrogen Ion + Cytidine monophosphate; enzyme: CDP-diacylglycerol--glycerol-3-phosphate 3-phosphatidyltransferase (PGS1)
3. PGP(16:0/16:0) + water => phosphate + PG(16:0/16:0); enzyme: Phosphatidylglycerophosphatase GEP4, mitochondrial (GEP4)
4. PG(16:0/16:0) + CDP-DG(18:0/23:1(11Z)) => Cytidine monophosphate + Hydrogen Ion + CL(14:0/15:1(11Z)/18:0/23:1(11Z)); enzyme: Cardiolipin synthase (CRD1)
5. CL(14:0/15:1(11Z)/18:0/23:1(11Z)) => 1-MLCL(0:0/16:0/16:0/16:0); enzyme: Cld1p (N1P9W4)
6. 2-MLCL(16:0/16:0/16:0/0:0) => CL(14:0/15:1(11Z)/18:0/23:1(11Z)); enzyme: Taz1p (N1NWI7)

Proteins:
Probable 1-acyl-sn-glycerol-3-phosphate acyltransferase (SLC1, YDL052C, P33333); Glycerol-3-phosphate O-acyltransferase 1 (GPT1, YBL011W, P32784); Glycerol-3-phosphate O-acyltransferase 2 (GPT2, YKR067W, P36148); Lysophospholipid acyltransferase (ALE1, YOR175C, Q08548); CDP-diacylglycerol--glycerol-3-phosphate 3-phosphatidyltransferase (PGS1, YCL004W, P25578); Phosphatidate cytidylyltransferase (CDS1, YBR029C, P38221); Cardiolipin synthase (CRD1, YDL142C, Q07560); Lipase 5 (TGL5, YOR081C, Q12043); Lipase 4 (TGL4, YKR089C, P36165); Phosphatidylglycerophosphatase GEP4, mitochondrial (GEP4, YHR100C, P38812); Taz1p (N1NWI7); Cld1p (N1P9W4); Mitochondrial distribution and morphology protein 35 (MDM35, YKL053C-A, O60200); Mitochondrial distribution and morphology protein 10 (MDM10, YAL010C, P18409); Maintenance of mitochondrial morphology protein 1 (MMM1, YLL006W, P41800); Mitochondrial distribution and morphology protein 34 (MDM34, YGL219C, P53083); Phosphatidate cytidylyltransferase, mitochondrial (TAM41, YGR046W, P53230); Protein UPS1, mitochondrial (UPS1, YLR193C, Q05776); Lysophosphatidic acid:oleoyl-CoA acyltransferase 1 (LOA1, YPR139C, Q06508); Mitochondrial distribution and morphology protein 12 (MDM12, YOL009C, Q92328)

Metabolites:
Coenzyme A; Glycerol 3-phosphate; Pyrophosphate; LPA(16:0/0:0); Cytidine triphosphate; Palmityl-CoA; Dihydroxyacetone phosphate; Cytidine monophosphate; NADPH; NADP; hexadec-2-enoyl-CoA; palmitoyl-CoA; hydron; water; phosphate; PA(16:0/16:1(9Z)); CL(14:0/15:1(11Z)/18:0/23:1(11Z)); 1-MLCL(0:0/16:0/16:0/16:0); 2-MLCL(16:0/16:0/16:0/0:0); CDP-DG(14:0/15:1(11Z)); CDP-DG(18:0/23:1(11Z)); PA(14:0/15:1(11Z)); PGP(16:0/16:0); PG(16:0/16:0); Glycerone phosphate

Pathway: Cardiolipin Biosynthesis CL(14:0/15:1(11Z)/18:0/23:1(11Z)) (PW008847)